Peptidoglycan biosynthesis - Paenibacillus sp. YPG26
KEGG pathway payg00550
Organism: Paenibacillus sp. YPG26 (Prokaryotes > Bacteria > Bacilli > Paenibacillus)
Derived from the reference map by orthology, which does not show that the pathway is active here.
Only part of this genome's gene assignments is listed here.
Class: Metabolism > Glycan biosynthesis and metabolism

Reactions:
- UDP-N-acetyl-3-(1-carboxyvinyl)-D-glucosamine => UDP-N-acetylmuramate. UDP-N-acetylmuramate + NAD+ <=> UDP-N-acetyl-3-(1-carboxyvinyl)-D-glucosamine + NADH + H+ (R03191, EC 1.3.1.98). Catalysed by UDP-N-acetylmuramate dehydrogenase: murB (LDO05_06965).
- UDP-N-acetylmuramoyl-L-alanine => UDP-N-acetylmuramoyl-L-alanyl-D-glutamate. ATP + UDP-N-acetylmuramoyl-L-alanine + D-Glutamate <=> ADP + Orthophosphate + UDP-N-acetylmuramoyl-L-alanyl-D-glutamate (R02783, EC 6.3.2.9). Catalysed by UDP-N-acetylmuramoylalanine--D-glutamate ligase: murD (LDO05_06950).
- UDP-N-acetylmuramoyl-L-alanyl-gamma-D-glutamyl-L-lysine + D-Alanyl-D-alanine => UDPMurNAc(oyl-L-Ala-D-gamma-Glu-L-Lys-D-Ala-D-Ala). ATP + UDP-N-acetylmuramoyl-L-alanyl-gamma-D-glutamyl-L-lysine + D-Alanyl-D-alanine <=> ADP + Orthophosphate + UDPMurNAc(oyl-L-Ala-D-gamma-Glu-L-Lys-D-Ala-D-Ala) (R04573, EC 6.3.2.10). Catalysed by UDP-N-acetylmuramoyl-tripeptide--D-alanyl-D-alanine ligase: LDO05_06940.
- UDPMurNAc(oyl-L-Ala-D-gamma-Glu-L-Lys-D-Ala-D-Ala) + di-trans,poly-cis-Undecaprenyl phosphate => MurAc(oyl-L-Ala-D-gamma-Glu-L-Lys-D-Ala-D-Ala)-diphospho-undecaprenol. UDPMurNAc(oyl-L-Ala-D-gamma-Glu-L-Lys-D-Ala-D-Ala) + di-trans,poly-cis-Undecaprenyl phosphate <=> UMP + MurAc(oyl-L-Ala-D-gamma-Glu-L-Lys-D-Ala-D-Ala)-diphospho-undecaprenol (R05629, EC 2.7.8.13). Catalysed by phospho-N-acetylmuramoyl-pentapeptide-transferase: mraY (LDO05_06945).
- MurAc(oyl-L-Ala-D-gamma-Glu-L-Lys-D-Ala-D-Ala)-diphospho-undecaprenol => Undecaprenyl-diphospho-N-acetylmuramoyl-(N-acetylglucosamine)-L-alanyl-gamma-D-glutamyl-L-lysyl-D-alanyl-D-alanine. MurAc(oyl-L-Ala-D-gamma-Glu-L-Lys-D-Ala-D-Ala)-diphospho-undecaprenol + UDP-N-acetyl-alpha-D-glucosamine <=> Undecaprenyl-diphospho-N-acetylmuramoyl-(N-acetylglucosamine)-L-alanyl-gamma-D-glutamyl-L-lysyl-D-alanyl-D-alanine + UDP (R05662, EC 2.4.1.227). Catalysed by UDP-N-acetylglucosamine--N-acetylmuramyl-(pentapeptide) pyrophosphoryl-undecaprenol N-acetylglucosamine transferase: murG (LDO05_06960).
- UDP-N-acetylmuramoyl-L-alanyl-gamma-D-glutamyl-meso-2,6-diaminopimelate + D-Alanyl-D-alanine => UDP-N-acetylmuramoyl-L-alanyl-D-glutamyl-6-carboxy-L-lysyl-D-alanyl-D-alanine. ATP + UDP-N-acetylmuramoyl-L-alanyl-gamma-D-glutamyl-meso-2,6-diaminopimelate + D-Alanyl-D-alanine <=> ADP + Orthophosphate + UDP-N-acetylmuramoyl-L-alanyl-D-glutamyl-6-carboxy-L-lysyl-D-alanyl-D-alanine (R04617, EC 6.3.2.10). Catalysed by UDP-N-acetylmuramoyl-tripeptide--D-alanyl-D-alanine ligase: LDO05_06940.
- UDP-N-acetylmuramoyl-L-alanyl-D-glutamyl-6-carboxy-L-lysyl-D-alanyl-D-alanine + di-trans,poly-cis-Undecaprenyl phosphate => Undecaprenyl-diphospho-N-acetylmuramoyl-L-alanyl-D-glutamyl-meso-2,6-diaminopimeloyl-D-alanyl-D-alanine. UDP-N-acetylmuramoyl-L-alanyl-D-glutamyl-6-carboxy-L-lysyl-D-alanyl-D-alanine + di-trans,poly-cis-Undecaprenyl phosphate <=> UMP + Undecaprenyl-diphospho-N-acetylmuramoyl-L-alanyl-D-glutamyl-meso-2,6-diaminopimeloyl-D-alanyl-D-alanine (R05630, EC 2.7.8.13). Catalysed by phospho-N-acetylmuramoyl-pentapeptide-transferase: mraY.
- Undecaprenyl-diphospho-N-acetylmuramoyl-L-alanyl-D-glutamyl-meso-2,6-diaminopimeloyl-D-alanyl-D-alanine => Undecaprenyl-diphospho-N-acetylmuramoyl-(N-acetylglucosamine)-L-alanyl-D-glutamyl-meso-2,6-diaminopimeloyl-D-alanyl-D-alanine. Undecaprenyl-diphospho-N-acetylmuramoyl-L-alanyl-D-glutamyl-meso-2,6-diaminopimeloyl-D-alanyl-D-alanine + UDP-N-acetyl-alpha-D-glucosamine <=> Undecaprenyl-diphospho-N-acetylmuramoyl-(N-acetylglucosamine)-L-alanyl-D-glutamyl-meso-2,6-diaminopimeloyl-D-alanyl-D-alanine + UDP (R05032, EC 2.4.1.227). Catalysed by UDP-N-acetylglucosamine--N-acetylmuramyl-(pentapeptide) pyrophosphoryl-undecaprenol N-acetylglucosamine transferase: murG.
- UDP-N-acetyl-3-(1-carboxyvinyl)-D-glucosamine => UDP-N-acetylmuramate. UDP-N-acetylmuramate + NADP+ <=> UDP-N-acetyl-3-(1-carboxyvinyl)-D-glucosamine + NADPH + H+ (R03192, EC 1.3.1.98). Catalysed by UDP-N-acetylmuramate dehydrogenase: murB.
- D-Alanine <=> D-Alanyl-D-alanine. ATP + 2 D-Alanine <=> ADP + Orthophosphate + D-Alanyl-D-alanine (R01150, EC 6.3.2.4). Catalysed by D-alanine-D-alanine ligase: LDO05_03185.
- di-trans,poly-cis-Undecaprenyl diphosphate => di-trans,poly-cis-Undecaprenyl phosphate. di-trans,poly-cis-Undecaprenyl diphosphate + H2O <=> di-trans,poly-cis-Undecaprenyl phosphate + Orthophosphate (R05627, EC 3.6.1.27). Catalysed by undecaprenyl-diphosphatase: LDO05_13910.

Other genes on the map:
- spoVE (LDO05_06955): peptidoglycan glycosyltransferase [K03588; EC 2.4.99.28]
- ftsW (LDO05_07470): peptidoglycan glycosyltransferase [K03588; EC 2.4.99.28]
- LDO05_00405: D-alanyl-D-alanine carboxypeptidase [K07258; EC 3.4.16.4]
